A KEGG organism pathway
Organism: Serratia sp. JSRIV001 (Prokaryotes > Bacteria > Enterobacteria > Serratia)
Genes are placed on KEGG's reference pathway by orthology. The organism may not use every step.
Only part of this genome's gene assignments is listed here.

Genes
- folA (KGP17_03665): dihydrofolate reductase [K00287; EC 1.5.1.3]
- mmuM (KGP17_19280): homocysteine S-methyltransferase [K00547; EC 2.1.1.10]

The pathway described above: Folate transport and metabolism - Serratia sp. JSRIV001
KEGG pathway serv04981
Class: Organismal Systems > Digestive system
